One subsystem of Ochrobactrum_A_rhizosphaerae_MAG_03_testmultiplegenomes (TheMEMOLab/SalmonMicrobialGenomeAtlas_SMGA), a genome-scale metabolic model of an organism or community that the file does not name: 6 reactions and 9 genes.

reaction | equation | compartment | EC | gene rule | PMID
galactonate dehydratase | D-Galactonate -> 2-Dehydro-3-deoxy-D-galactonate + H2O | cytosol | 4.2.1.140, 4.2.1.6 | Ochrobactrum_A_rhizosphaerae_MAG_03__testmultiplegenomes.RAST.CDS.3014 | -
2-dehydro-3-deoxygalactonokinase | 2-Dehydro-3-deoxy-D-galactonate + ATP -> 2-Dehydro-3-deoxy-D-galactonate 6-phosphate + ADP + H+ | cytosol | 2.7.1.178, 2.7.1.58 | Ochrobactrum_A_rhizosphaerae_MAG_03__testmultiplegenomes.RAST.CDS.3013 | -
2-dehydro-3-deoxy-6-phosphogalactonate aldolase | 2-Dehydro-3-deoxy-D-galactonate 6-phosphate <-> Glyceraldehyde 3-phosphate + Pyruvate | cytosol | 4.1.2.21, 4.1.2.55 | Ochrobactrum_A_rhizosphaerae_MAG_03__testmultiplegenomes.RAST.CDS.3012 | -
D-Galactose:NAD+ 1-oxidoreductase | D-Galactose + NAD+ <-> gamma-D-Galactonolactone + H+ + NADH | cytosol | - | Ochrobactrum_A_rhizosphaerae_MAG_03__testmultiplegenomes.RAST.CDS.3015 | -
UTP-Glucose-1-Phosphate Uridylyltransferase | D-Glucose 1-phosphate + H+ + UTP <-> Diphosphate + UDPglucose | cytosol | - | Ochrobactrum_A_rhizosphaerae_MAG_03__testmultiplegenomes.RAST.CDS.719 | -
UDPglucose 4-Epimerase | UDPglucose <-> UDP-D-galactose(2-) | cytosol | 5.1.3.2 | Ochrobactrum_A_rhizosphaerae_MAG_03__testmultiplegenomes.RAST.CDS.3483 or Ochrobactrum_A_rhizosphaerae_MAG_03__testmultiplegenomes.RAST.CDS.44 or Ochrobactrum_A_rhizosphaerae_MAG_03__testmultiplegenomes.RAST.CDS.2375 or Ochrobactrum_A_rhizosphaerae_MAG_03__testmultiplegenomes.RAST.CDS.3250 | -

Genes: Ochrobactrum_A_rhizosphaerae_MAG_03__testmultiplegenomes.RAST.CDS.3013, Ochrobactrum_A_rhizosphaerae_MAG_03__testmultiplegenomes.RAST.CDS.3012, Ochrobactrum_A_rhizosphaerae_MAG_03__testmultiplegenomes.RAST.CDS.3014, Ochrobactrum_A_rhizosphaerae_MAG_03__testmultiplegenomes.RAST.CDS.3015, Ochrobactrum_A_rhizosphaerae_MAG_03__testmultiplegenomes.RAST.CDS.719, Ochrobactrum_A_rhizosphaerae_MAG_03__testmultiplegenomes.RAST.CDS.3483, Ochrobactrum_A_rhizosphaerae_MAG_03__testmultiplegenomes.RAST.CDS.44, Ochrobactrum_A_rhizosphaerae_MAG_03__testmultiplegenomes.RAST.CDS.2375, Ochrobactrum_A_rhizosphaerae_MAG_03__testmultiplegenomes.RAST.CDS.3250

Subsystem: Galactose metabolism